Bordetella pertussis Tohama I SEED model (ModelSEED/ProjectNotebooks): Leucine Degradation and HMG-CoA Metabolism
Organism: Bordetella pertussis Tohama I
9 reactions and 15 genes.

1. (S)-3-Hydroxy-3-methylglutaryl-CoA hydro-lyase (rxn01504), EC 4.2.1.18
   HMG-CoA <=> H2O + 3-Methylglutaconyl-CoA  (cytosol)
   Genes: peg.1496 or peg.3410

2. 3-Methylcrotonoyl-CoA:carbon-dioxide ligase (ADP-forming) (rxn02889), EC 6.4.1.4
   ATP + H2CO3 + Dimethylacryloyl-CoA <=> ADP + Phosphate + H+ + 3-Methylglutaconyl-CoA  (cytosol)
   Genes: peg.3521 or (peg.385 and peg.386)

3. L-Leucine:2-oxoglutarate aminotransferase (rxn00806), EC 2.6.1.6
   2-Oxoglutarate + L-Leucine <=> L-Glutamate + 4MOP  (cytosol)
   Genes: peg.2996 or peg.3154

4. rxn07432, EC 1.2.4.4
   TPP + H+ + 4MOP => CO2 + 3-Methyl-1-hydroxybutyl-TPP  (cytosol)
   Genes: peg.547 and peg.548

5. rxn07433, EC 1.2.4.4
   Lipoamide + 3-Methyl-1-hydroxybutyl-TPP <=> TPP + S-(3-Methylbutanoyl)-dihydrolipoamide-E  (cytosol)
   Genes: peg.547 and peg.548

6. 3-methylbutanoyl-CoA:enzyme N6-(dihydrolipoyl)lysine (rxn06586), EC 2.3.1.168
   Dihydrolipoamide + Isovaleryl-CoA <=> CoA + S-(3-Methylbutanoyl)-dihydrolipoamide-E  (cytosol)
   Genes: peg.3498

7. 3-Methylbutanoyl-CoA:(acceptor) 2,3-oxidoreductase (rxn02866), EC 1.3.99.3
   FAD + Isovaleryl-CoA <=> FADH2 + Dimethylacryloyl-CoA  (cytosol)
   Genes: peg.3485

8. (S)-3-Hydroxy-3-methylglutaryl-CoA acetoacetate-lyase (rxn00991), EC 4.1.3.4
   HMG-CoA <=> Acetyl-CoA + Acetoacetate  (cytosol)
   Genes: peg.3413 or peg.483

9. Succinyl-CoA:3-oxo-acid CoA-transferase (rxn00290), EC 2.8.3.5
   Succinyl-CoA + Acetoacetate <=> Succinate + Acetoacetyl-CoA  (cytosol)
   Genes: peg.2106 and peg.3669

Genes: peg.1496, peg.3410, peg.2106, peg.3669, peg.2996, peg.3154, peg.3485, peg.3521, peg.385, peg.386, peg.547, peg.548, peg.3413, peg.483, peg.3498